One subsystem of KBase model GCF_000092365.1, a genome-scale metabolic model of Arcanobacterium haemolyticum DSM 20595: 7 reactions and 6 genes.
The model file names no subsystems; reactions are grouped by the subsystem or pathway that their identifiers have in BiGG, VMH, KEGG or MetaCyc, so a group may be only a fragment of its pathway.

1. 1D-myo-Inositol 1-phosphate phosphohydrolase, EC 3.1.3.25
   H2O + Inositol 1-phosphate -> Phosphate + L-Inositol  (cytosol)
   Genes: ARCH_RS02790

2. myo-Inositol-1-phosphate synthase
   Inositol 1-phosphate <-> D-glucose-6-phosphate  (cytosol)
   Genes: ARCH_RS00920

3. 2-Deoxy-5-keto-D-gluconic acid 6-phosphate Dihydroxyacetone phosphate-lyase, EC 4.1.2.29
   DKHP <-> Glycerone-phosphate + 3-Oxopropanoate  (cytosol)
   Genes: ARCH_RS00240

4. 1D-myo-Inositol 4-phosphate phosphohydrolase, EC 3.1.3.25
   H2O + Inositol 4-phosphate -> Phosphate + L-Inositol  (cytosol)
   Genes: ARCH_RS02790

5. 2,4,6/3,5-Pentahydroxycyclohexanone hydro-lyase, EC 4.2.1.44
   2-Inosose -> H2O + DKDI  (cytosol)
   Genes: ARCH_RS00215

6. 3D-(3,5/4)-Trihydroxycyclohexane-1,2-dione acylhydrolase (decyclizing), EC 3.7.1.-, 3.7.1.22
   H2O + DKDI -> H+ + 5-Deoxy glucuronic acid  (cytosol)
   Genes: ARCH_RS00250

7. 5-Deoxy-glucuranate isomerase, EC 5.3.1.-
   5-Deoxy glucuronic acid <-> DKH  (cytosol)
   Genes: ARCH_RS00245

Genes: ARCH_RS02790, ARCH_RS00920, ARCH_RS00240, ARCH_RS00245, ARCH_RS00215, ARCH_RS00250

Subsystem: Inositol phosphate metabolism